One subsystem of Path2Models BMID000000141044, a genome-scale metabolic model of Acetobacter pasteurianus (strain NBRC 3283 / LMG 1513 / CCTM 1153): 1 reaction and 4 genes.
The model assigns no subsystems; reactions are grouped by the KEGG pathway of their KEGG reaction, so a group may be only a fragment of its pathway. Arrows are two-way because the pipeline did not curate directions.

1. dTDPglucose 4,6-hydro-lyase, EC 4.2.1.46
   H2O + dTDP-4-dehydro-6-deoxy-alpha-D-glucose ⇌ dTDP-alpha-D-glucose  (intracellular)
   Genes: APA01_18080 or APA01_25900 or MetaCyc_GI0T_1810_MONOMER or MetaCyc_GI0T_2595_MONOMER

Genes: APA01_18080, APA01_25900, MetaCyc_GI0T_1810_MONOMER, MetaCyc_GI0T_2595_MONOMER

Subsystem: Biosynthesis of vancomycin group antibiotics